Reactions with no subsystem in Saccharomyces cerevisiae S288C (part 1 of 10)
Subsystem of model_3HP (SysBioChalmers/workshops), a genome-scale metabolic model of Saccharomyces cerevisiae S288C. It holds 1871 reactions and 390 genes.

1. 1,6-beta-glucan synthase (r_0006)
   UDP-D-glucose [cytoplasm] => (1->6)-beta-D-glucan [cell envelope] + H+ [cytoplasm] + UDP [cytoplasm]
   Genes: SKN1 or KRE6

2. carbohydrate pseudoreaction (r_4048)
   0.748515 (1->3)-beta-D-glucan [cell envelope] + 0.250092 (1->6)-beta-D-glucan [cell envelope] + 0.361415 glycogen [cytoplasm] + 0.71094 mannan [cytoplasm] + 0.138276 trehalose [cytoplasm] => carbohydrate [cytoplasm]

3. biomass pseudoreaction (r_4041)
   55.3 ATP + 55.3 H2O + lipid + protein + carbohydrate + RNA + DNA + cofactor + ion => 55.3 ADP + biomass + 55.3 H+ + 55.3 phosphate  (cytoplasm)

4. 3-hexaprenyl-4,5-dihydroxybenzoate hydroxylase (r_0043)
   3-hexaprenyl-4-hydroxybenzoic acid + 0.5 oxygen => 3-hexaprenyl-4,5-dihydroxybenzoic acid  (cytoplasm)
   Genes: YAH1 or ARH1

5. 3-hexaprenyl-4,5-dihydroxybenzoate transport (r_1100)
   3-hexaprenyl-4,5-dihydroxybenzoic acid [cytoplasm] <=> 3-hexaprenyl-4,5-dihydroxybenzoic acid [mitochondrion]

6. 3-hexaprenyl-4-hydroxy-5-methoxybenzoate decarboxylase (r_0044)
   3-hexaprenyl-4-hydroxy-5-methoxybenzoic acid + H+ => 2-hexaprenyl-6-methoxyphenol + CO2  (mitochondrion)
   Genes: PAD1 and FDC1

7. 4-aminobenzoate synthase (r_0067), EC 4.1.3.38
   4-amino-4-deoxychorismate => 4-aminobenzoate + H+ + pyruvate  (cytoplasm)
   Genes: ABZ2

8. 4-aminobenzoate transport (r_1605)
   4-aminobenzoate [cytoplasm] <=> 4-aminobenzoate [extracellular]

9. 4-aminobenzoate transport (r_1606)
   4-aminobenzoate [cytoplasm] <=> 4-aminobenzoate [mitochondrion]

10. D-lactate/pyruvate antiport (r_1138)
   (R)-lactate [cytoplasm] + pyruvate [mitochondrion] <=> (R)-lactate [mitochondrion] + pyruvate [cytoplasm]

11. pyruvate transport (r_1254)
   H+ [extracellular] + pyruvate [extracellular] <=> H+ [cytoplasm] + pyruvate [cytoplasm]
   Genes: JEN1

12. pyruvate transport (r_2034)
   H+ [cytoplasm] + pyruvate [cytoplasm] => H+ [mitochondrion] + pyruvate [mitochondrion]
   Genes: (MPC1 and MPC3) or (MPC1 and MPC2)

13. 4-hydroxy-4-methyl-2-oxoglutarate pyruvate-lyase (pyruvate-forming) (r_4184), EC 4.1.3.17, 4.1.1.3
   4-hydroxy-4-methyl-2-oxoglutarate <=> 2 pyruvate  (cytoplasm)
   Genes: YER010C

14. L-Alanine:2-oxoglutarate aminotransferase (r_4226), EC 2.6.1.2
   2-oxoglutarate + L-alanine <=> L-glutamate + pyruvate  (cytoplasm)
   Genes: ALT2

15. 2-keto-4-methylthiobutyrate transamination (r_0026)
   4-methylthio-2-oxobutanoate + L-glutamate => 2-oxoglutarate + L-methionine  (cytoplasm)
   Genes: BAT1 or BAT2 or ARO8 or ARO9

16. taurine dioxygenase (r_1029), EC 1.14.11.-
   2-oxoglutarate + oxygen + taurine => aminoacetaldehyde + CO2 + H+ + succinate + sulphite  (cytoplasm)
   Genes: JLP1

17. soluble fumarate reductase (r_0455), EC 1.3.1.6
   FADH2 + fumarate <=> FAD + succinate  (cytoplasm)
   Genes: FRD1

18. fumarate reductase (FMN) (r_1000), EC 1.3.1.6
   FMNH2 + fumarate <=> FMN + succinate  (cytoplasm)
   Genes: FRD1

19. FMN reductase (r_0441), EC 1.5.1.39
   FMN + H+ + NADH => FMNH2 + NAD  (cytoplasm)
   Genes: LOT6

20. ethylnitronate:oxygen 2-oxidoreductase (nitrite-forming) (r_4273), EC 1.13.12.16
   FMNH2 + oxygen + Ethylnitronate <=> acetaldehyde + FMN + 2 H+ + H2O + Nitrite  (cytoplasm)
   Genes: YJR149W

21. acetaldehyde transport (r_1632)
   acetaldehyde [mitochondrion] <=> acetaldehyde [cytoplasm]

22. acetaldehyde transport (r_1633)
   acetaldehyde [extracellular] <=> acetaldehyde [cytoplasm]

23. FMN reductase (r_0442), EC 1.5.1.39
   FMN + H+ + NADPH => FMNH2 + NADP(+)  (cytoplasm)
   Genes: LOT6

24. FMNH2-dependent alkanesulfonate monooxygenase (r_4432), EC 1.14.14.5
   FMNH2 + oxygen + 2-hydroxyethane-1-sulfonate => FMN + glycolaldehyde + H+ + H2O + sulphite  (cytoplasm)

25. riboflavin-5-phosphate phosphohydrolase (r_4216), EC 3.1.3.2
   FMN + H2O <=> phosphate + riboflavin  (cytoplasm)
   Genes: DIA3

26. riboflavin transport (r_2039)
   riboflavin [cytoplasm] => riboflavin [mitochondrion]

27. cofactor pseudoreaction (r_4598)
   0.00019 CoA + 1e-05 FAD + 0.00265 NAD + 0.00015 NADH + 0.00057 NADP(+) + 0.0027 NADPH + 0.00099 riboflavin + 1.2e-06 TDP + 6.34e-05 THF + 1e-06 heme a => cofactor  (cytoplasm)

28. glycoaldehyde transport (r_1812)
   glycolaldehyde [cytoplasm] <=> glycolaldehyde [mitochondrion]

29. glycoaldehyde transport (r_1813)
   glycolaldehyde [extracellular] <=> glycolaldehyde [cytoplasm]

30. sulfite transport (r_1267)
   sulphite [cytoplasm] => sulphite [extracellular]
   Genes: SSU1

31. D-arabinose 1-dehydrogenase (NADP) (r_0321), EC 1.1.1.117
   D-arabinose + NADP(+) => D-arabinono-1,4-lactone + H+ + NADPH  (cytoplasm)
   Genes: ARA1

32. D-arabinono-1,4-lactone oxidase (r_0319), EC 1.1.3.37
   D-arabinono-1,4-lactone + oxygen <=> dehydro-D-arabinono-1,4-lactone + hydrogen peroxide  (cytoplasm)
   Genes: ALO1

33. NADP(+) transport (r_1963)
   NADP(+) [cytoplasm] <=> NADP(+) [endoplasmic reticulum]

34. NADP(+) transport, cytoplasm-ER membrane (r_3530)
   NADP(+) [cytoplasm] <=> NADP(+) [endoplasmic reticulum membrane]

35. NADP(+) transport, cytoplasm-lipid particle (r_3584)
   NADP(+) [cytoplasm] <=> NADP(+) [lipid particle]

36. NADPH2:quinone oxidoreductase (r_4158), EC 1.6.5.5
   H+ + NADPH + 2 quinone <=> NADP(+) + 2 1,4-benzosemiquinone  (cytoplasm)
   Genes: ZTA1

37. Benzil reductase ((S)-benzoin forming) IRC24 (EC 1.1.1.320) (Increased recombination centers protein 24) (r_4198)
   NADP(+) + (S)-benzoin <=> H+ + NADPH + benzil  (cytoplasm)
   Genes: IRC24

38. Fe(II):NADP+ oxidoreductase (r_4275), EC 1.16.1.7
   NADPH [cytoplasm] + 2 iron(3+) [extracellular] <=> H+ [cytoplasm] + 2 iron(2+) [cytoplasm] + NADP(+) [cytoplasm]
   Genes: FRE8 or FRE2 or FRE1 or FRE4 or FRE7 or FRE3 or FRE5

39. iron (II) transport (r_1179)
   iron(2+) [cytoplasm] => iron(2+) [mitochondrion]

40. Fe(II):oxygen oxidoreductase; Fe2+:oxygen oxidoreductase (r_4217), EC 1.16.3.1
   4 H+ + 4 iron(2+) + oxygen <=> 2 H2O + 4 iron(3+)  (mitochondrion)
   Genes: YFH1

41. Fe(II):NADP+ oxidoreductase (r_4276), EC 1.16.1.7
   NADPH [cytoplasm] + 2 iron(3+) [vacuole] <=> H+ [cytoplasm] + 2 iron(2+) [cytoplasm] + NADP(+) [cytoplasm]
   Genes: FRE6

42. ion pseudoreaction (r_4599)
   3.04e-05 iron(2+) + 0.00363 potassium + 0.00397 sodium + 0.02 sulphate + 0.00129 chloride + 0.00273 Mn(2+) + 0.000748 Zn(2+) + 0.000217 Ca(2+) + 0.00124254 Mg(2+) + 0.000659 Cu2(+) => ion  (cytoplasm)

43. 4-Aminobutyraldehyde:NAD+ oxidoreductase (r_4292), EC 1.2.1.3
   4-aminobutanal + H2O + NADP(+) <=> gamma-aminobutyrate + 2 H+ + NADPH  (cytoplasm)
   Genes: HFD1

44. 4-aminobutyrate transport (r_1608)
   gamma-aminobutyrate [cytoplasm] <=> gamma-aminobutyrate [mitochondrion]

45. Pyridoxine:NADP+ 4-oxidoreductase (r_4330), EC 1.1.1.65
   NADP(+) + pyridoxine <=> H+ + NADPH + pyridoxal  (cytoplasm)
   Genes: YPR127W

46. pyridoxal kinase (r_2025)
   ATP + pyridoxal => ADP + H+ + pyridoxal 5'-phosphate  (cytoplasm)
   Genes: BUD17

47. D-ribose 5-phosphate,D-glyceraldehyde 3-phosphate pyridoxal 5-phosphate-lyase (glutamine-hydrolyzing) (r_4211), EC 4.3.3.6, 3.5.1.2
   glyceraldehyde 3-phosphate + L-glutamine + aldehydo-D-ribose 5-phosphate <=> H+ + 3 H2O + L-glutamate + phosphate + pyridoxal 5'-phosphate  (cytoplasm)
   Genes: SNO3 or SNO2

48. aspartate-glutamate transporter (r_1118)
   L-aspartate [mitochondrion] + L-glutamate [cytoplasm] => L-aspartate [cytoplasm] + L-glutamate [mitochondrion]
   Genes: AGC1

49. L-aspartate transport (r_1190)
   H+ [extracellular] + L-aspartate [extracellular] <=> H+ [cytoplasm] + L-aspartate [cytoplasm]
   Genes: AGP3 or GAP1 or DIP5

50. aspartate-glutamate transporter (r_1659)
   L-aspartate [cytoplasm] + L-glutamate [peroxisome] <=> L-aspartate [peroxisome] + L-glutamate [cytoplasm]

51. L-glutamate transport (r_1194)
   L-glutamate [cytoplasm] => L-glutamate [mitochondrion]
   Genes: AGC1

52. L-glutamate transport (r_1196)
   H+ [extracellular] + L-glutamate [extracellular] <=> H+ [cytoplasm] + L-glutamate [cytoplasm]
   Genes: AGP1 or AGP3 or GAP1 or DIP5

53. L-glutamate transport (r_1890)
   L-glutamate [cytoplasm] <=> L-glutamate [nucleus]

54. D-ribulose 5-phosphate,D-glyceraldehyde 3-phosphate pyridoxal 5-phosphate-lyase (r_4212), EC 4.3.3.6, 3.5.1.2
   D-ribulose 5-phosphate + glyceraldehyde 3-phosphate + L-glutamine <=> H+ + 3 H2O + L-glutamate + phosphate + pyridoxal 5'-phosphate  (cytoplasm)
   Genes: SNZ3 or SNZ2

55. 2-aminobutanoate:2-oxoglutarate aminotransferase (r_4355), EC 2.6.1.42
   2-oxobutanoate + L-glutamate <=> 2-oxoglutarate + 2-aminobutanoate  (cytoplasm)

56. 2-oxoadipate and 2-oxoglutarate transport (r_1099)
   2-oxoadipic acid [mitochondrion] + 2-oxoglutarate [cytoplasm] <=> 2-oxoadipic acid [cytoplasm] + 2-oxoglutarate [mitochondrion]
   Genes: ODC2 or ODC1

57. AKG transporter, mitochonrial (r_1112)
   2-oxoglutarate [cytoplasm] + citrate [mitochondrion] <=> 2-oxoglutarate [mitochondrion] + citrate [cytoplasm]
   Genes: YHM2

58. oxoglutarate/malate exchange (r_2132)
   (S)-malate [cytoplasm] + 2-oxoglutarate [mitochondrion] => (S)-malate [mitochondrion] + 2-oxoglutarate [cytoplasm]
   Genes: ODC2 or ODC1

59. citrate transport (r_1126)
   (S)-malate [mitochondrion] + citrate [cytoplasm] <=> (S)-malate [cytoplasm] + citrate [mitochondrion]
   Genes: CTP1

60. malate transport (r_1226)
   (S)-malate [cytoplasm] + phosphate [mitochondrion] => (S)-malate [mitochondrion] + phosphate [cytoplasm]
   Genes: DIC1

61. alpha-ketoglutarate/malate transporter (r_1652)
   (S)-malate [extracellular] + 2-oxoglutarate [cytoplasm] <=> (S)-malate [cytoplasm] + 2-oxoglutarate [extracellular]

62. citrate/malate antiport (r_1689)
   (S)-malate [cytoplasm] + citrate [peroxisome] <=> (S)-malate [peroxisome] + citrate [cytoplasm]

63. malate/oxaloacetate shuttle (r_1930)
   (S)-malate [peroxisome] + oxaloacetate [cytoplasm] <=> (S)-malate [cytoplasm] + oxaloacetate [peroxisome]

64. L-malate transport (r_1901)
   (S)-malate [extracellular] <=> (S)-malate [cytoplasm]

65. citrate transport (r_1127)
   citrate [cytoplasm] + phosphoenolpyruvate [mitochondrion] <=> citrate [mitochondrion] + phosphoenolpyruvate [cytoplasm]
   Genes: CTP1

66. citrate transport (r_1128)
   citrate [cytoplasm] + isocitrate [mitochondrion] <=> citrate [mitochondrion] + isocitrate [cytoplasm]
   Genes: CTP1

67. citrate hydroxymutase (r_4262), EC 4.2.1.-
   citrate <=> isocitrate  (mitochondrion)
   Genes: ACO2

68. citrate/isocitrate antiport (r_1688)
   citrate [cytoplasm] + isocitrate [peroxisome] <=> citrate [peroxisome] + isocitrate [cytoplasm]

69. Phosphoenolpyruvate transport in via proton symport (r_4455)
   H+ [extracellular] + phosphoenolpyruvate [extracellular] <=> H+ [cytoplasm] + phosphoenolpyruvate [cytoplasm]

70. citrate transport (r_1686)
   citrate [extracellular] <=> citrate [cytoplasm]

71. 2-oxoglutarate transport (r_1588)
   2-oxoglutarate [extracellular] <=> 2-oxoglutarate [cytoplasm]

72. 2-oxoglutarate transport (r_1587)
   2-oxoglutarate [cytoplasm] <=> 2-oxoglutarate [nucleus]

73. AKG transporter, peroxisome (r_1647)
   2-oxoglutarate [cytoplasm] <=> 2-oxoglutarate [peroxisome]

74. Deaminated glutathione amidase (dGSH amidase) (EC 3.5.1.-) (Nitrilase homolog 1) (r_4260)
   H2O + N-(4-oxoglutarate)-L-cysteinylglycine <=> 2-oxoglutarate + L-cysteinylglycine  (cytoplasm)
   Genes: NIT2

75. Monoamide of a dicarboxylic acid amidohydrolase (r_4336), EC 3.5.1.3
   H2O + 2-Oxoglutaramate <=> 2-oxoglutarate + ammonium  (cytoplasm)
   Genes: NIT3

76. phosphoglycerate dehydrogenase (r_4570), EC 1.1.1.95
   NAD + 2-hydroxyglutarate <=> 2-oxoglutarate + H+ + NADH  (cytoplasm)

77. beta-alanine:2-oxoglutarate aminotransferase (r_4572), EC 2.6.1.19, 2.6.1.55
   2-oxoglutarate + beta-alanine <=> L-glutamate + 3-oxopropanoate  (cytoplasm)

78. 3-Oxopropanoate:NAD+ oxidoreductase (decarboxylating, CoA-acetylating) (r_4573), EC 1.2.1.-, 1.2.1.18, 1.2.1.27
   CoA + NAD + 3-oxopropanoate => acetyl-CoA + CO2 + NADH  (cytoplasm)

79. alcohol acetyltransferase (2-methylbutanol) (r_0158), EC 2.3.1.84
   2-methylbutanol + acetyl-CoA => 2-methylbutyl acetate + CoA  (cytoplasm)
   Genes: ATF2 or ATF1

80. 2-methylbutyl transport (r_1098)
   2-methylbutyl acetate [cytoplasm] => 2-methylbutyl acetate [extracellular]

81. alcohol acetyltransferase (ethanol) (r_0159), EC 2.3.1.84
   acetyl-CoA + ethanol => CoA + ethyl acetate  (cytoplasm)
   Genes: ATF2 or ATF1

82. ethyl acetate-hydrolyzing esterase (r_0369), EC 3.1.-.-
   ethyl acetate + H2O => acetate + ethanol + H+  (cytoplasm)
   Genes: IAH1

83. acetate transport (r_1106)
   acetate [cytoplasm] <=> acetate [extracellular]
   Genes: ADY2

84. acetate transport (r_1635)
   acetate [cytoplasm] <=> acetate [nucleus]

85. N-Acyl-Aliphatic-L-Amino Acid Amidohydrolase (r_4397), EC 3.5.1.14
   H2O + N(alpha)-acetyl-L-methionine <=> acetate + L-methionine  (cytoplasm)

86. Carboxylic ester hydrolases (r_4569), EC 3.1.1.-, 3.1.1.2
   acetate + H+ + Hydroquinone => H2O + 4-hydroxyphenyl acetate  (cytoplasm)

87. L-methionine transport (r_1214)
   H+ [extracellular] + L-methionine [extracellular] <=> H+ [cytoplasm] + L-methionine [cytoplasm]
   Genes: BAP2 or AGP1 or BAP3 or GNP1 or MUP1 or MUP3 or GAP1

88. L-methionine:thioredoxin-disulfide S-oxidoreductase (r_4186), EC 1.8.4.11
   H2O + L-methionine + TRX1 disulphide <=> TRX1 + L-methionine (S)-S-oxide  (cytoplasm)
   Genes: MXR1

89. hydrogen peroxide reductase (thioredoxin) (r_0550), EC 1.11.1.15
   hydrogen peroxide + TRX1 => 2 H2O + TRX1 disulphide  (cytoplasm)
   Genes: (TSA2 and TRX2) or (TSA2 and TRX1)

90. oxidized thioredoxin transport (r_1991)
   TRX1 disulphide [cytoplasm] <=> TRX1 disulphide [peroxisome]

91. L-methionine:oxidized-thioredoxin S-oxidoreductase (r_4202), EC 1.8.4.14
   H2O + L-methionine + TRX1 disulphide <=> TRX1 + L-Methionine S-oxide  (cytoplasm)
   Genes: YKL069W

92. ribonucleoside-triphosphate reductase (ATP) (r_0970)
   ATP + TRX1 => dATP + H2O + TRX1 disulphide  (cytoplasm)
   Genes: TRX2

93. dATP deamination (r_1723)
   dATP + H+ + H2O => ammonium + dITP  (cytoplasm)

94. Inosine triphosphate pyrophosphatase (ITPase) (Inosine triphosphatase) (EC 3.6.1.9) (Hydroxylaminopurine sensitivity protein 1) (Non-canonical purine NTP pyrophosphatase) (Non-standard purine NTP pyrophosphatase) (Nucleoside-triphosphate diphosphatase) (Nucleoside-triphosphate pyrophosphatase) (NTPase) (r_4266)
   dATP + H2O => dAMP + diphosphate + H+  (cytoplasm)
   Genes: HAM1

95. 5'-nucleotidase (dAMP) (r_1614)
   dAMP + H2O => 2'-deoxyadenosine + phosphate  (cytoplasm)

96. deoxyadenylate kinase (r_1729)
   ATP + dAMP <=> ADP + dADP  (cytoplasm)
   Genes: FAP7

97. dADP transport (r_1720)
   dADP [cytoplasm] <=> dADP [nucleus]

98. dADP deamination (r_1725)
   dADP + H+ + H2O => ammonium + dIDP  (cytoplasm)

99. DNA pseudoreaction (r_4050)
   0.0036 dAMP + 0.0024 dCMP + 0.0024 dGMP + 0.0036 dTMP => DNA  (cytoplasm)

100. Endopolyphosphatase (EC 3.6.1.10) (Deoxyadenosine triphosphate phosphohydrolase) (dATP phosphohydrolase) (EC 3.6.1.-) (Exopolyphosphatase) (EC 3.6.1.11) (Phosphate metabolism protein 5) (r_4335)
   dATP + H2O => dADP + H+ + phosphate  (cytoplasm)
   Genes: PPN1

101. ribonucleoside-triphosphate reductase (CTP) (r_0971)
   CTP + TRX1 => dCTP + H2O + TRX1 disulphide  (cytoplasm)
   Genes: TRX2

102. ribonucleoside-triphosphate reductase (GTP) (r_0972)
   GTP + TRX1 => dGTP + H2O + TRX1 disulphide  (cytoplasm)
   Genes: TRX2

103. nucleoside-triphosphatase (dGTP) (r_1975)
   dGTP + H2O => dGDP + H+ + phosphate  (cytoplasm)

104. dGDP transport (r_1737)
   dGDP [cytoplasm] <=> dGDP [nucleus]

105. nucleoside-diphosphatase (dGDP) (r_1974)
   dGDP + H2O => dGMP + H+ + phosphate  (cytoplasm)

106. 5'-nucleotidase (dGMP) (r_1616)
   dGMP + H2O => 2'-deoxyguanosine + phosphate  (cytoplasm)

107. 2'-Deoxyguanosine 5'-triphosphate diphosphohydrolase (r_4267), EC 3.6.1.9
   dGTP + H2O => dGMP + diphosphate + H+  (cytoplasm)
   Genes: HAM1

108. ribonucleoside-triphosphate reductase (UTP) (r_0973)
   UTP + TRX1 => dUTP + H2O + TRX1 disulphide  (cytoplasm)
   Genes: TRX2

109. reduced thioredoxin transport (r_2037)
   TRX1 [cytoplasm] <=> TRX1 [peroxisome]

110. L-methionine S-oxide transport via diffusion (extracellular) (r_4478)
   L-Methionine S-oxide [extracellular] <=> L-Methionine S-oxide [cytoplasm]

111. L-methionine transport, vacuoluar (r_4440)
   L-methionine [cytoplasm] <=> L-methionine [vacuole]

112. Methionine aminopeptidase 2 (MAP 2) (MetAP 2) (EC 3.4.11.18) (Peptidase M) (r_4156)
   H2O + Met-Ala <=> L-methionine + L-alanine  (vacuole)
   Genes: MAP2 or MAP1

113. Vacuolar aminopeptidase 1 (EC 3.4.11.22) (Aminopeptidase yscI) (Leucine aminopeptidase IV) (LAPIV) (Lysosomal aminopeptidase III) (Polypeptidase) (Vacuolar aminopeptidase I) (r_4203)
   H2O + Ala-Gly <=> L-alanine + L-glycine  (vacuole)
   Genes: APE1

114. Vacuolar aminopeptidase 1 (EC 3.4.11.22) (Aminopeptidase yscI) (Leucine aminopeptidase IV) (LAPIV) (Lysosomal aminopeptidase III) (Polypeptidase) (Vacuolar aminopeptidase I) (r_4204)
   H2O + Ala-Leu <=> L-leucine + L-alanine  (vacuole)
   Genes: APE1

115. L-alanine transport in via proton symport (r_4482)
   H+ [cytoplasm] + L-alanine [cytoplasm] <=> H+ [vacuole] + L-alanine [vacuole]

116. Glycine transport (vacuole) (r_4483)
   H+ [cytoplasm] + L-glycine [cytoplasm] <=> H+ [vacuole] + L-glycine [vacuole]

117. ethanol transport (r_1762)
   ethanol [cytoplasm] <=> ethanol [extracellular]

118. ethanol transport, mitochondrial (r_1763)
   ethanol [cytoplasm] <=> ethanol [mitochondrion]

119. acetic ester transport (r_1107)
   ethyl acetate [cytoplasm] => ethyl acetate [extracellular]

120. alcohol acetyltransferase (isoamyl alcohol) (r_0160), EC 2.3.1.84
   acetyl-CoA + isoamylol => CoA + isoamyl acetate  (cytoplasm)
   Genes: ATF2 or ATF1

121. isoamyl acetate-hydrolyzing esterase (r_0656), EC 3.1.-.-
   H2O + isoamyl acetate => acetate + H+ + isoamylol  (cytoplasm)
   Genes: IAH1

122. isoamyl alcohol transport (r_1863)
   isoamylol [cytoplasm] <=> isoamylol [extracellular]

123. isoamyl alcohol transport (r_1864)
   isoamylol [cytoplasm] <=> isoamylol [mitochondrion]

124. isoamyl acetate transport (r_1180)
   isoamyl acetate [cytoplasm] => isoamyl acetate [extracellular]

125. alcohol acetyltransferase (isobutyl alcohol) (r_0161), EC 2.3.1.84
   acetyl-CoA + isobutanol => CoA + isobutyl acetate  (cytoplasm)
   Genes: ATF2 or ATF1

126. isobutyl acetate-hydrolyzing esterase (r_0657), EC 3.1.-.-
   H2O + isobutyl acetate => acetate + H+ + isobutanol  (cytoplasm)
   Genes: IAH1

127. isobutyl alcohol transport (r_1868)
   isobutanol [cytoplasm] <=> isobutanol [extracellular]

128. isobutyl alcohol transport (r_1869)
   isobutanol [cytoplasm] <=> isobutanol [mitochondrion]

129. isobutyl acetate transport (r_1181)
   isobutyl acetate [cytoplasm] => isobutyl acetate [extracellular]

130. alcohol acetyltransferase (phenylethanol alcohol) (r_0162), EC 2.3.1.84
   2-phenylethanol + acetyl-CoA => CoA + phenethyl acetate  (cytoplasm)
   Genes: ATF2 or ATF1

131. phenethyl acetate transport (r_1243)
   phenethyl acetate [cytoplasm] => phenethyl acetate [extracellular]

132. serine O-acetyltransferase (r_0992)
   acetyl-CoA + L-serine => CoA + O-acetyl-L-serine  (cytoplasm)
   Genes: (NAT1 and NAT2 and ARD1) or (NAT1 and NAT2)

133. acetyl-CoA transport (r_1637)
   acetyl-CoA [cytoplasm] <=> acetyl-CoA [nucleus]

134. diamine transaminase (r_1739)
   acetyl-CoA + spermine => CoA + H+ + N(1)-acetylspermine  (cytoplasm)
   Genes: PAA1

135. spermidine acetyltransferase (r_2050)
   acetyl-CoA + spermidine => CoA + H+ + N(1)-acetylspermidine  (cytoplasm)

136. D-amino-acid N-acetyltransferase HPA3 (DNT) (EC 2.3.1.36) (EC 2.3.1.48) (Histone and other protein acetyltransferase 3) (r_4340)
   acetyl-CoA + [protein]-L-lysine <=> CoA + H+ + [protein]-N(6)-acetyl-L-lysine  (cytoplasm)
   Genes: HPA3

137. Amino-Acid N-Acetyltransferase (r_4380)
   CoA + H+ + N-acetyl-L-cysteine <=> acetyl-CoA + L-cysteine  (cytoplasm)

138. L-cystine transport (r_1192)
   H+ [extracellular] + L-cysteine [extracellular] <=> H+ [cytoplasm] + L-cysteine [cytoplasm]
   Genes: BAP2 or TAT1 or AGP1 or BAP3 or GNP1 or GAP1 or TAT2

139. thiazole phosphate synthesis (ribose 5-phosphate) (r_2070)
   H+ + L-cysteine + L-glycine + O-acetyl-L-homoserine + ribose-5-phosphate => 4-methyl-5-(2-phosphonooxyethyl)thiazole + acetate + ammonium + CO2 + gamma-aminobutyrate + 3 H2O + pyruvate  (cytoplasm)

140. D-serine ammonia-lyase (r_4248), EC 4.3.1.18
   D-Serine <=> ammonium + pyruvate  (cytoplasm)
   Genes: DSD1

141. pyruvate:pyruvate acetaldehydetransferase (decarboxylating); (S)-2-acetolactate pyruvate-lyase (carboxylating) (r_4579), EC 2.2.1.6
   H+ + 2 pyruvate => CO2 + (2S)-2-acetolactate  (cytoplasm)

142. (R)-2,3-dihydroxy-3-methylbutanoate:NADP+ oxidoreductase (isomerizing) (r_4580), EC 1.1.1.383, 1.1.1.86
   NADP(+) + (R)-2,3-dihydroxy-3-methylbutanoate <=> H+ + NADPH + (2S)-2-acetolactate  (cytoplasm)

143. thiazole phosphate synthesis (xylulose 5-phosphate) (r_2071)
   D-xylulose 5-phosphate + H+ + L-cysteine + L-glycine + O-acetyl-L-homoserine => 4-methyl-5-(2-phosphonooxyethyl)thiazole + acetate + ammonium + CO2 + gamma-aminobutyrate + 3 H2O + pyruvate  (cytoplasm)

144. L-cysteinylglycine dipeptidase (r_4214), EC 3.4.13.-
   H2O + L-cysteinylglycine <=> L-cysteine + L-glycine  (cytoplasm)
   Genes: DUG1

145. glycine transport (r_1173)
   H+ [extracellular] + L-glycine [extracellular] <=> H+ [cytoplasm] + L-glycine [cytoplasm]
   Genes: AGP1 or GAP1 or TAT2 or PUT4 or DIP5

146. glycine transport (r_1811)
   L-glycine [cytoplasm] <=> L-glycine [mitochondrion]

147. Cys-Gly metallodipeptidase DUG1 (EC 3.4.13.-) (Deficient in utilization of glutathione protein 1) (GSH degradosomal complex subunit DUG1) (r_4215)
   H2O + R-S-Cysteinylglycine <=> L-glycine + S-Substituted L-cysteine  (cytoplasm)
   Genes: DUG1

148. D-aminoacyl-tRNA deacylase (DTD) (EC 3.1.1.96) (D-tyrosyl-tRNA(Tyr) deacylase) (Gly-tRNA(Ala) deacylase) (EC 3.1.1.-) (r_4218)
   H2O + Glycyl-tRNA(Ala) <=> L-glycine + tRNA(Ala)  (cytoplasm)
   Genes: DTD1

149. Thiamine thiazole synthase (Thiazole biosynthetic enzyme) (r_4252)
   L-glycine + NAD + Sulfur donor <=> 3 H2O + nicotinamide + ADP-5-ethyl-4-methylthiazole-2-carboxylate  (cytoplasm)
   Genes: THI4

150. nicotinamide N-methyltransferase (r_0782), EC 2.1.1.-
   nicotinamide + S-adenosyl-L-methionine => 1-methylnicotinamide + S-adenosyl-L-homocysteine  (cytoplasm)
   Genes: NNT1

151. S-adenosyl-L-homocysteine transport (r_2042)
   S-adenosyl-L-homocysteine [cytoplasm] <=> S-adenosyl-L-homocysteine [mitochondrion]

152. S-adenosyl-L-homocysteine transport, cytoplasm-ER membrane (r_3548)
   S-adenosyl-L-homocysteine [cytoplasm] <=> S-adenosyl-L-homocysteine [endoplasmic reticulum membrane]

153. Cytochrome c lysine N-methyltransferase 1 (EC 2.1.1.59) (r_4192)
   S-adenosyl-L-methionine + [cytochrome c]-L-lysine <=> H+ + S-adenosyl-L-homocysteine + [cytochrome c]-N6-methyl-L-lysine  (cytoplasm)
   Genes: CTM1

154. S-Adenosyl-L-methionine:protein-C-terminal-S-farnesyl-L-cysteine O-methyltransferase (r_4233), EC 2.1.1.100
   S-adenosyl-L-methionine + Protein C-terminal S-farnesyl-L-cysteine <=> S-adenosyl-L-homocysteine + Protein C-terminal S-farnesyl-L-cysteine methyl ester  (cytoplasm)
   Genes: STE14

155. S-adenosyl-L-methionine:carnosine N-methyltransferase (r_4312), EC 2.1.1.22
   S-adenosyl-L-methionine + carnosine <=> H+ + S-adenosyl-L-homocysteine + anserine  (cytoplasm)
   Genes: YNL092W

156. nicotinamide diffusion (r_1966)
   nicotinamide [cytoplasm] <=> nicotinamide [nucleus]

157. 3-Oxopropanoate:NADP+ oxidoreductase (decarboxylating, CoA-acetylating) (r_4574), EC 1.2.1.-, 1.2.1.18
   CoA + NADP(+) + 3-oxopropanoate => acetyl-CoA + CO2 + NADPH  (cytoplasm)

158. 3-oxopropanoate carboxy-lyase (r_4575), EC 4.1.1.-, 4.2.1.155
   H+ + 3-oxopropanoate => acetaldehyde + CO2  (cytoplasm)

159. Deaminated glutathione amidase (dGSH amidase) (EC 3.5.1.-) (Nitrilase homolog 1) (r_4261)
   H2O + N-(4-oxoglutarate)-L-cysteinylglycine <=> 2-oxoglutarate + L-cysteinylglycine  (mitochondrion)
   Genes: NIT2

160. 2-aminobutyrate transport (r_4356)
   H+ [extracellular] + 2-aminobutanoate [extracellular] <=> H+ [cytoplasm] + 2-aminobutanoate [cytoplasm]

161. Xylitol:NADP+ 4-oxidoreductase (L-xylulose-forming) (r_4490), EC 1.1.1.10
   H+ + NADPH + L-xylulose <=> NADP(+) + xylitol  (cytoplasm)

162. (R)-2,3-Dihydroxy-3-methylbutanoate:NADP+ oxidoreductase (isomerizing) (r_4576), EC 1.1.1.86
   NADP(+) + (R)-2,3-dihydroxy-3-methylbutanoate <=> H+ + NADPH + 3-hydroxy-3-methyl-2-oxobutanoate  (cytoplasm)

163. xylitol transport (r_2105)
   xylitol [extracellular] <=> xylitol [cytoplasm]

164. succinate transport (r_1264)
   phosphate [mitochondrion] + succinate [cytoplasm] => phosphate [cytoplasm] + succinate [mitochondrion]
   Genes: DIC1

165. fumarate reductase (r_0454), EC 1.3.1.6
   FADH2 + fumarate <=> FAD + succinate  (mitochondrion)
   Genes: FRD1

166. succinate:NAD+ oxidoreductase (r_4264), EC 1.3.1.6
   NAD + succinate <=> fumarate + H+ + NADH  (mitochondrion)
   Genes: OSM1

167. succinate-fumarate transport (r_1265)
   fumarate [mitochondrion] + succinate [cytoplasm] => fumarate [cytoplasm] + succinate [mitochondrion]
   Genes: SFC1

168. formate transport (r_1796)
   fumarate [extracellular] <=> fumarate [cytoplasm]

169. succinate transport (r_2057)
   succinate [extracellular] <=> succinate [cytoplasm]

170. O-Succinyl-L-homoserine succinate-lyase (deaminating; 2-oxobutanoate-forming) (r_4274), EC 2.5.1.48
   H2O + O-succinyl-L-homoserine <=> 2-oxobutanoate + ammonium + H+ + succinate  (cytoplasm)
   Genes: HSU1 or YML082W

171. 2-oxobutanoate transporter (r_1585)
   2-oxobutanoate [cytoplasm] <=> 2-oxobutanoate [mitochondrion]

172. O4-succinyl-L-homoserine:hydrogen sulfide S-(3-amino-3-carboxypropyl)transferase; O-succinyl-L-homoserine succinate-lyase (adding hydrogen sulfide) (r_4484), EC 2.5.1.-, 2.5.1.48
   hydrogen sulfide + O-succinyl-L-homoserine <=> L-homocysteine + succinate  (cytoplasm)
   Genes: STR2 or HSU1 or YML082W

173. 4-hydroxybenzoate formation (r_0070)
   4-hydroxybenzoyl-CoA + H2O => 4-hydroxybenzoate + CoA + H+  (mitochondrion)

174. 4-hydroxybenzoate transport (r_1611)
   4-hydroxybenzoate [cytoplasm] <=> 4-hydroxybenzoate [mitochondrion]

175. 4PP-IP5 depyrophosphorylation to IP6 (r_0073), EC 2.7.4.21, 2.7.4.24, 3.6.1.52, 3.6.1.60
   4-diphospho-1D-myo-inositol pentakisphosphate + H2O <=> 2 H+ + myo-inositol hexakisphosphate + phosphate  (cytoplasm)
   Genes: VIP1 or DDP1

176. 6PP-IP5 depyrophosphorylation to IP6 (r_0092), EC 2.7.4.21, 2.7.4.24, 3.6.1.52, 3.6.1.60
   6-diphospho-1D-myo-inositol pentakisphosphate + H2O <=> 2 H+ + myo-inositol hexakisphosphate + phosphate  (cytoplasm)
   Genes: VIP1 or DDP1

177. inositol hexakisphosphate transport (r_1849)
   myo-inositol hexakisphosphate [cytoplasm] <=> myo-inositol hexakisphosphate [nucleus]

178. myo-inositol phosphate transport via diffusion (extracellular to periplasm) (r_4452)
   myo-inositol hexakisphosphate [extracellular] <=> myo-inositol hexakisphosphate [cytoplasm]

179. 5-diphosphoinositol-1,2,3,4,6-pentakisphosphate diphosphohydrolase (r_0082), EC 3.6.1.52, 3.6.1.60
   5-diphospho-1D-myo-inositol pentakisphosphate + H2O => 2 H+ + myo-inositol hexakisphosphate + phosphate  (cytoplasm)
   Genes: DDP1

180. 5-methylthioribose-1-phosphate isomerase (r_0087)
   S-methyl-5-thio-alpha-D-ribose 1-phosphate <=> S-methyl-5-thio-D-ribulose 1-phosphate  (cytoplasm)
   Genes: MRI1

181. 5-methylthio-5-deoxy-D-ribulose 1-phosphate dehydratase (r_0086)
   S-methyl-5-thio-D-ribulose 1-phosphate => 5-(methylsulfanyl)-2,3-dioxopentyl phosphate + H2O  (cytoplasm)
   Genes: MDE1

182. 5PP-IP5 pyrophosphorylation to 4,5-PP2-IP4 (r_0088), EC 2.7.4.21, 2.7.4.24
   5-diphospho-1D-myo-inositol pentakisphosphate + 2 H+ + phosphate <=> 4,5-bis(diphospho)-1D-myo-inositol tetrakisphosphate + H2O  (cytoplasm)
   Genes: VIP1

183. 5PP-IP5 pyrophosphorylation to 5,6-PP2-IP4 (r_0089), EC 2.7.4.21, 2.7.4.24
   5-diphospho-1D-myo-inositol pentakisphosphate + 2 H+ + phosphate <=> 5,6-bis(diphospho)-1D-myo-inositol tetrakisphosphate + H2O  (cytoplasm)
   Genes: VIP1

184. diphosphoinositol-1,3,4,6-tetrakisphosphate diphosphohydrolase (r_0357), EC 3.6.1.52, 3.6.1.60
   5,6-bis(diphospho)-1D-myo-inositol tetrakisphosphate + 3 H2O => 6 H+ + myo-inositol 1,3,4,5,6-pentakisphosphate + 3 phosphate  (cytoplasm)
   Genes: DDP1

185. 1D-myo-inositol 1,3,4,5,6-pentakisphosphate diffusion (r_1560)
   myo-inositol 1,3,4,5,6-pentakisphosphate [cytoplasm] <=> myo-inositol 1,3,4,5,6-pentakisphosphate [nucleus]

186. acyl carrier protein synthase (r_0119), EC 2.7.8.7
   CoA + H2O => adenosine 3',5'-bismonophosphate + 2 H+ + pantetheine 4'-phosphate  (mitochondrion)
   Genes: PPT2

187. adenosine 3',5'-bisphosphate transport (r_1642)
   adenosine 3',5'-bismonophosphate [cytoplasm] <=> adenosine 3',5'-bismonophosphate [mitochondrion]

188. panthetheine 4'-phosphate transport (r_1996)
   pantetheine 4'-phosphate [cytoplasm] <=> pantetheine 4'-phosphate [mitochondrion]

189. panthetheine-phosphate adenylyltransferase (r_1997)
   ATP + H+ + pantetheine 4'-phosphate => 3'-dephospho-CoA + diphosphate  (mitochondrion)

190. geranylgeranyltranstransferase (r_0461)
   geranylgeranyl diphosphate + isopentenyl diphosphate => diphosphate + pentaprenyl diphosphate  (cytoplasm)

191. pentaprenyl diphosphate transport (r_1242)
   pentaprenyl diphosphate [cytoplasm] <=> pentaprenyl diphosphate [mitochondrion]

192. glutathione peroxidase, mitochondria (r_0484)
   2 glutathione + hydrogen peroxide <=> glutathione disulfide + 2 H2O  (mitochondrion)
   Genes: GRX5

193. glycine C-acetyltransferase (r_0500)
   CoA + L-2-amino-3-oxobutanoate => acetyl-CoA + L-glycine  (cytoplasm)

194. heme O monooxygenase (r_0530), EC 1.18.1.6
   heme o + NADH + oxygen => H2O + heme a + NAD  (mitochondrion)
   Genes: COX15 or (ARH1 and YAH1)

195. heme a transport (r_4040)
   heme a [mitochondrion] <=> heme a [cytoplasm]

196. hydrogen peroxide reductase (thioredoxin) (r_0551), EC 1.11.1.15
   hydrogen peroxide + TRX1 => 2 H2O + TRX1 disulphide  (mitochondrion)
   Genes: PRX1 and TRX3

197. L-asparaginase (r_0680), EC 3.5.1.1
   H2O + L-asparagine => ammonium + L-aspartate  (extracellular)
   Genes: ASP3-1 or ASP3-2 or ASP3-3 or ASP3-4

198. lactaldehyde dehydrogenase (r_0696)
   (S)-lactaldehyde + H2O + NAD => (S)-lactate + 2 H+ + NADH  (cytoplasm)
   Genes: GRE2

199. L-lactate transport (r_1206)
   (S)-lactate [cytoplasm] <=> (S)-lactate [mitochondrion]
   Genes: JEN1

200. leukotriene A4 hydrolase (r_0703), EC 3.3.2.6
   H2O + leukotriene A4 <=> (5S,6S)-di-HETE  (cytoplasm)
   Genes: LAP2

201. leukotriene A4 hydrolase (r_0704), EC 3.3.2.6
   H2O + leukotriene A4 <=> (5S,6S)-di-HETE  (nucleus)
   Genes: LAP2

202. leukotriene A4 hydrolase (r_0705), EC 3.3.2.6
   H2O + leukotriene A4 <=> Delta(6)-trans,Delta(8)-cis-leukotriene B4  (cytoplasm)
   Genes: LAP2

203. leukotriene A4 hydrolase (r_0706), EC 3.3.2.6
   H2O + leukotriene A4 <=> Delta(6)-trans,Delta(8)-cis-leukotriene B4  (nucleus)
   Genes: LAP2

204. leukotriene A4 hydrolase (r_0707), EC 3.3.2.6
   H2O + leukotriene A4 <=> leukotriene B4  (cytoplasm)
   Genes: LAP2

205. leukotriene A4 hydrolase (r_0708), EC 3.3.2.6
   H2O + leukotriene A4 <=> leukotriene B4  (nucleus)
   Genes: LAP2

206. NADH dehydrogenase, cytosolic/mitochondrial (r_0770), EC 1.6.5.9
   H+ [cytoplasm] + NADH [cytoplasm] + ubiquinone-6 [mitochondrion] => NAD [cytoplasm] + ubiquinol-6 [mitochondrion]
   Genes: NDE2 or NDE1

207. NADH:ubiquinone oxidoreductase (r_0773), EC 1.6.5.9
   H+ + NADH + ubiquinone-6 => NAD + ubiquinol-6  (mitochondrion)
   Genes: NDI1

208. nucleoside diphosphatase (r_0791), EC 3.6.1.42
   H2O + UDP => H+ + phosphate + UMP  (Golgi)
   Genes: GDA1

209. nucleoside-diphosphatase (GDP), Golgi (r_0810), EC 3.6.1.42
   GDP + H2O => GMP + H+ + phosphate  (Golgi)
   Genes: GDA1

210. GDP-mannose antiport (r_1165)
   GDP-alpha-D-mannose [cytoplasm] + GMP [Golgi] => GDP-alpha-D-mannose [Golgi] + GMP [cytoplasm]
   Genes: VRG4

211. MIPC synthase (r_0747), EC 2.-.-.-, 2.4.-.-
   GDP-alpha-D-mannose + inositol-P-ceramide A (C24) => GDP + mannosylinositol phosphorylceramide A (C24)  (Golgi)
   Genes: (CSG2 and CSH1) or (CSG2 and SUR1)

212. inositolphosphotransferase (PI (1-16:0, 2-16:1) MIPC-A (C24)) (r_3348), EC 2.-.-.-
   mannosylinositol phosphorylceramide A (C24) [Golgi] + 1-phosphatidyl-1D-myo-inositol (1-16:0, 2-16:1) [Golgi membrane] => inositol phosphomannosylinositol phosphoceramide A (C24) [Golgi] + diglyceride (1-16:0, 2-16:1) [Golgi membrane]
   Genes: IPT1

213. inositol phosphomannosylinositol phosphoceramide A (C24) [Golgi] SLIME rxn (r_1479)
   inositol phosphomannosylinositol phosphoceramide A (C24) [Golgi] => 1.29853 inositol phosphomannosylinositol phosphoceramide backbone [Golgi] + 0.284483 C18:0 chain [cytoplasm] + 0.368644 C24:0 chain [cytoplasm]

214. inositol phosphomannosylinositol phosphoceramide transport (r_4052)
   inositol phosphomannosylinositol phosphoceramide backbone [Golgi] => inositol phosphomannosylinositol phosphoceramide backbone [cytoplasm]

215. lipid chain pseudoreaction (r_4065)
   0.00808584 C16:0 chain + 0.0237302 C16:1 chain + 0.00226632 C18:0 chain + 0.00870664 C18:1 chain => lipid chain  (cytoplasm)

216. lipid pseudoreaction - merge (r_2108)
   lipid backbone + lipid chain => lipid  (cytoplasm)

217. M(IP)2C transport (r_1920)
   inositol phosphomannosylinositol phosphoceramide A (C24) [Golgi] <=> inositol phosphomannosylinositol phosphoceramide A (C24) [endoplasmic reticulum]

218. diglyceride (1-16:0, 2-16:1) transport, ER membrane-Golgi membrane (r_3789)
   diglyceride (1-16:0, 2-16:1) [endoplasmic reticulum membrane] <=> diglyceride (1-16:0, 2-16:1) [Golgi membrane]

219. inositolphosphotransferase (PI (1-16:1, 2-16:1) MIPC-A (C24)) (r_3349), EC 2.-.-.-
   mannosylinositol phosphorylceramide A (C24) [Golgi] + 1-phosphatidyl-1D-myo-inositol (1-16:1, 2-16:1) [Golgi membrane] => inositol phosphomannosylinositol phosphoceramide A (C24) [Golgi] + diglyceride (1-16:1, 2-16:1) [Golgi membrane]
   Genes: IPT1

220. diglyceride (1-16:1, 2-16:1) transport, ER membrane-Golgi membrane (r_3790)
   diglyceride (1-16:1, 2-16:1) [endoplasmic reticulum membrane] <=> diglyceride (1-16:1, 2-16:1) [Golgi membrane]

221. inositolphosphotransferase (PI (1-18:0, 2-16:1) MIPC-A (C24)) (r_3350), EC 2.-.-.-
   mannosylinositol phosphorylceramide A (C24) [Golgi] + 1-phosphatidyl-1D-myo-inositol (1-18:0, 2-16:1) [Golgi membrane] => inositol phosphomannosylinositol phosphoceramide A (C24) [Golgi] + diglyceride (1-18:0, 2-16:1) [Golgi membrane]
   Genes: IPT1

222. diglyceride (1-18:0, 2-16:1) transport, ER membrane-Golgi membrane (r_3791)
   diglyceride (1-18:0, 2-16:1) [endoplasmic reticulum membrane] <=> diglyceride (1-18:0, 2-16:1) [Golgi membrane]

223. inositolphosphotransferase (PI (1-18:1, 2-16:1) MIPC-A (C24)) (r_3351), EC 2.-.-.-
   mannosylinositol phosphorylceramide A (C24) [Golgi] + 1-phosphatidyl-1D-myo-inositol (1-18:1, 2-16:1) [Golgi membrane] => inositol phosphomannosylinositol phosphoceramide A (C24) [Golgi] + diglyceride (1-18:1, 2-16:1) [Golgi membrane]
   Genes: IPT1

224. diglyceride (1-18:1, 2-16:1) transport, ER membrane-Golgi membrane (r_3792)
   diglyceride (1-18:1, 2-16:1) [endoplasmic reticulum membrane] <=> diglyceride (1-18:1, 2-16:1) [Golgi membrane]

225. inositolphosphotransferase (PI (1-16:0, 2-18:1) MIPC-A (C24)) (r_3352), EC 2.-.-.-
   mannosylinositol phosphorylceramide A (C24) [Golgi] + 1-phosphatidyl-1D-myo-inositol (1-16:0, 2-18:1) [Golgi membrane] => inositol phosphomannosylinositol phosphoceramide A (C24) [Golgi] + diglyceride (1-16:0, 2-18:1) [Golgi membrane]
   Genes: IPT1

226. diglyceride (1-16:0, 2-18:1) transport, ER membrane-Golgi membrane (r_3793)
   diglyceride (1-16:0, 2-18:1) [endoplasmic reticulum membrane] <=> diglyceride (1-16:0, 2-18:1) [Golgi membrane]

227. inositolphosphotransferase (PI (1-16:1, 2-18:1) MIPC-A (C24)) (r_3353), EC 2.-.-.-
   mannosylinositol phosphorylceramide A (C24) [Golgi] + 1-phosphatidyl-1D-myo-inositol (1-16:1, 2-18:1) [Golgi membrane] => inositol phosphomannosylinositol phosphoceramide A (C24) [Golgi] + diglyceride (1-16:1, 2-18:1) [Golgi membrane]
   Genes: IPT1